Path2Models BMID000000140672: Sulfur metabolism
Organism: Truepera radiovictrix (strain DSM 17093 / CIP 108686 / LMG 22925 / RQ-24)
14 reactions and 16 genes.
The model assigns no subsystems; reactions are grouped by the KEGG pathway of their KEGG reaction, so a group may be only a fragment of its pathway. Arrows are two-way because the pipeline did not curate directions.

- acetate + L-cysteine zwitterion ⇌ O-acetyl-L-serine zwitterion + hydrogen sulfide in the intracellular. O3-acetyl-L-serine:hydrogen-sulfide 2-amino-2-carboxyethyltransferase (EC 2.5.1.47, 2.5.1.49, 2.5.1.65, 4.2.99.8), encoded by Trad_2797 or MetaCyc_GH4M_2316_MONOMER or MetaCyc_GH4M_2849_MONOMER. KEGG R00897.
- CoA + O-acetyl-L-serine zwitterion ⇌ acetyl-CoA(4-) + L-serine in the intracellular. acetyl-CoA:L-serine O-acetyltransferase (EC 2.3.1.30), encoded by Trad_1868. KEGG R00586.
- O-succinyl-L-homoserinate(1-) + hydrogen sulfide ⇌ homocysteine zwitterion + succinate(2-) in the intracellular. O4-succinyl-L-homoserine:hydrogen sulfide S-(3-amino-3-carboxypropyl)transferase (EC 2.5.1.-, 2.5.1.48, 4.2.99.9), encoded by Trad_0086. KEGG R01288.
- 8 H(+) + 3 reduced ferredoxin + HSO(3)(-) ⇌ 3 oxidized ferredoxin + 3 H2O + hydrogen sulfide in the intracellular. Hydrogen-sulfide:ferredoxin oxidoreductase (EC 1.8.7.1), encoded by Trad_0904 or MetaCyc_GH4M_924_MONOMER. KEGG R00859.
- 3 H2O + 3 NADP(+) + hydrogen sulfide ⇌ 3 H(+) + 3 NADPH + HSO(3)(-) in the intracellular. hydrogen-sulfide:NADP+ oxidoreductase (EC 1.8.1.2, 1.8.2.2), encoded by Trad_0904 or MetaCyc_GH4M_924_MONOMER. KEGG R00858.
- H(+) + thioredoxin disulfide + adenosine 3',5'-bisphosphate + HSO(3)(-) ⇌ thioredoxin + 3'-phosphoadenosine-5'-phosphosulfate in the intracellular. adenosine 3',5'-bisphosphate,sulfite:oxidized-thioredoxin oxidoreductase (3'-phosphoadenosine-5'-phosphosulfate -forming) (EC 1.8.4.8), encoded by Trad_0905 or MetaCyc_GH4M_925_MONOMER. KEGG R02021.
- H(+) + 3'-phosphoadenosine-5'-phosphosulfate + ADP ⇌ adenosine 5'-phosphosulfate + ATP in the intracellular. ATP:adenylylsulfate 3'-phosphotransferase (EC 2.7.1.25), encoded by Trad_0731 or Trad_0733 or MetaCyc_GH4M_748_MONOMER. KEGG R00509.
- H(+) + ATP + sulfate ⇌ diphosphate(3-) + adenosine 5'-phosphosulfate in the intracellular. ATP:sulfate adenylyltransferase (EC 2.7.7.4), encoded by Trad_0732 or MetaCyc_GH4M_749_MONOMER. KEGG R00529.
- H2O + 3'-phosphoadenosine-5'-phosphosulfate ⇌ adenosine 5'-phosphosulfate + phosphate in the intracellular. 3'-Phospho-5'-adenylyl sulfate 3'-phosphohydrolase (EC 3.1.3.7), encoded by Trad_0733 or Trad_0731. KEGG R00508.
- H(+) + sulfate + ADP ⇌ adenosine 5'-phosphosulfate + phosphate in the intracellular. ADP:sulfate adenylyltransferase (EC 2.7.7.5), encoded by Trad_0732. KEGG R00530.
- H2O + adenosine 5'-phosphosulfate ⇌ 2 H(+) + AMP + sulfate in the intracellular. Adenylylsulfate sulfohydrolase (EC 3.6.2.1), encoded by Trad_0732. KEGG R00531.
- 3 H2O + hydrogen sulfide + an oxidized electron acceptor ⇌ 6 H(+) + AH2 + HSO(3)(-) in the intracellular. hydrogen-sulfide:acceptor oxidoreductase (EC 1.8.99.1), encoded by Trad_0904. KEGG R00861.
- 2 H(+) + H2O + aldehyde + flavin mononucleotide + HSO(3)(-) ⇌ FMNH2 + dioxygen + an alkanesulfonate in the intracellular. alkanesulfonate, reduced-FMN:oxygen oxidoreductase (EC 1.14.14.5), encoded by MetaCyc_GH4M_1114_MONOMER. KEGG R07210.
- H(+) + hydrogen cyanide + trioxidosulfanidosulfate(1-) ⇌ H(+) + isothiocyanic acid + HSO(3)(-) in the intracellular. thiosulfate:cyanide sulfurtranserase (EC 2.8.1.1), encoded by MetaCyc_GH4M_1111_MONOMER. KEGG R01931.

Genes: Trad_0732, MetaCyc_GH4M_749_MONOMER, Trad_0731, Trad_0733, MetaCyc_GH4M_748_MONOMER, Trad_0086, Trad_2797, MetaCyc_GH4M_2316_MONOMER, MetaCyc_GH4M_2849_MONOMER, Trad_1868, Trad_0904, MetaCyc_GH4M_924_MONOMER, Trad_0905, MetaCyc_GH4M_925_MONOMER, MetaCyc_GH4M_1114_MONOMER, MetaCyc_GH4M_1111_MONOMER